One subsystem of AGORA2 Acinetobacter baumannii AB1H8, a genome-scale metabolic model of Acinetobacter baumannii AB1H8, version 2.01: 26 reactions and 33 genes.

1. trans-4-Hydroxy-L-proline 2-epimerase, EC 5.1.1.8
   trans-4-hydroxy-L-proline <-> cis-4-Hydroxy-D-proline  (cytosol)
   Genes: B820_RS0112925

2. cis-4-Hydroxy-D-proline:oxygen oxidoreductase (deaminating), EC 1.4.3.3
   cis-4-Hydroxy-D-proline + O2 -> 1-Pyrroline-4-hydroxy-2-carboxylate + Hydrogen peroxide + H+  (cytosol)
   Genes: B820_RS0112930

3. 1-Pyrroline-4-hydroxy-2-carboxylate aminohydrolase (decyclizing), EC 3.5.4.22
   1-Pyrroline-4-hydroxy-2-carboxylate + H2O + H+ <-> 2,5-Dioxopentanoate + Ammonium  (cytosol)
   Genes: B820_RS0112910

4. 5-deoxyadenosine nuclosidase
   5-Deoxyadenosine + H2O -> 5-deoxyribose + Adenine  (cytosol)

5. acetylglutamate kinase, EC 2.7.2.8
   N-acetyl-L-glutamate(2-) + ATP -> N-acetyl-L-gamma-glutamyl phosphate(3-) + ADP  (cytosol)
   Genes: 1222031.3.2836_19_1.peg

6. acetylornithine transaminase, EC 2.6.1.11
   N(2)-acetyl-L-ornithine + 2-Oxoglutarate <-> 2-acetamido-5-oxopentanoate + L-glutamate  (cytosol)
   Genes: 1222031.3.3032_7.peg

7. glutamate 5-kinase, EC 2.7.2.11
   ATP + L-glutamate -> ADP + L-Glutamate 5-phosphate  (cytosol)
   Genes: 1222031.3.529.peg

8. Glutamate-5-semialdehyde dehydrogenase, reversible, EC 1.2.1.41
   L-Glutamate 5-phosphate + H+ + NADPH <-> L-Glutamate 5-semialdehyde + NADP+ + phosphate  (cytosol)
   Genes: 1222031.3.1213.peg

9. Adenosylmethionine Decarboxylase, EC 4.1.1.50
   S-Adenosyl-L-methionine + H+ -> S-Adenosylmethioninamine + CO2  (cytosol)

10. allophanate hydrolase, EC 3.5.1.54
   Allophanate + H2O + 3 H+ -> 2 CO2 + 2 Ammonium  (cytosol)
   Genes: B820_RS0105215 or (B820_RS0105310 and B820_RS0105310)

11. Arginine deiminase, EC 3.5.3.6
   L-arginine + H2O -> L-citrulline + Ammonium  (cytosol)

12. Arginine succinyltransferase, EC 2.3.1.109
   L-arginine + Succinyl-CoA -> CoA + H+ + N2-Succinyl-L-arginine  (cytosol)
   Genes: B820_RS0109970 or B820_RS0108045

13. Succinylarginine dihydrolase, EC 2.6.1.69
   2 H2O + 2 H+ + N2-Succinyl-L-arginine -> CO2 + 2 Ammonium + N2-Succinyl-L-ornithine  (cytosol)
   Genes: B820_RS0109980

14. Succinylornithine transaminase, EC 2.6.1.81
   2-Oxoglutarate + N2-Succinyl-L-ornithine -> L-glutamate + N2-Succinyl-L-glutamate 5-semialdehyde  (cytosol)
   Genes: B820_RS0108050 or B820_RS0109965

15. Succinylglutamic semialdehyde dehydrogenase, EC 1.2.1.71
   H2O + NAD+ + N2-Succinyl-L-glutamate 5-semialdehyde -> 2 H+ + NADH + N2-Succinyl-L-glutamate  (cytosol)
   Genes: B820_RS0109975

16. Succinylglutamate desuccinylase, EC 3.5.1.96
   H2O + N2-Succinyl-L-glutamate -> L-glutamate + Succinate  (cytosol)
   Genes: B820_RS0109985

17. Carbamate kinase, EC 2.7.2.2
   ATP + CO2 + Ammonium <-> ADP + Carbamoyl phosphate + 2 H+  (cytosol)

18. L-Erythro-4-Hydroxyglutamate:2-Oxoglutarate Aminotransferase, EC 2.6.1.1
   2-Oxoglutarate + erythro-4-hydroxy-L-glutamate(1-) -> 4-hydroxy-2-oxoglutarate(2-) + L-glutamate  (cytosol)
   Genes: B820_RS0102710 or B820_RS0112195 or B820_RS0101815 or B820_RS0110730 or B820_RS0101570

19. 2-dehydro-3-deoxy-phosphogluconate aldolase, EC 4.1.2.14
   4-hydroxy-2-oxoglutarate(2-) <-> glyoxylate + Pyruvate  (cytosol)
   Genes: B820_RS0106055 and B820_RS0106055

20. methylthioadenosine nucleosidase, EC 3.2.2.16
   5-Methylthioadenosine + H2O -> 5-Methylthio-D-ribose + Adenine  (cytosol)
   Genes: B820_RS0116495 and B820_RS0116495

21. ornithine transaminase, EC 2.6.1.13
   2-Oxoglutarate + Ornithine -> L-Glutamate 5-semialdehyde + L-glutamate  (cytosol)

22. L-ProlineNADP+ 5-oxidoreductase, EC 1.5.1.2
   NADP+ + L-proline <-> 1-Pyrroline-5-carboxylate + 2 H+ + NADPH  (cytosol)
   Genes: B820_RS0106645 or B820_RS0105565

23. L-ProlineNAD+ 5-Oxidoreductase, EC 1.5.1.2, 1.5.99.8
   NAD+ + L-proline -> 1-Pyrroline-5-carboxylate + 2 H+ + NADH  (cytosol)
   Genes: B820_RS0106645 or B820_RS0105565

24. Proline Dehydrogenase, EC 1.5.-.-, 1.5.99.8
   FAD + L-proline -> 1-Pyrroline-5-carboxylate + FADH2 + H+  (cytosol)
   Genes: B820_RS0101220

25. Proline dehydrogenase (trans-4-Hydroxy-L-proline), EC 1.5.99.8
   trans-4-hydroxy-L-proline + FAD <-> L-1-Pyrroline-3-hydroxy-5-carboxylate + FADH2 + H+  (cytosol)
   Genes: B820_RS0101220

26. urease, EC 3.5.1.5
   H2O + 2 H+ + Urea -> CO2 + 2 Ammonium  (cytosol)
   Genes: (B820_RS0104420 and B820_RS0104410 and B820_RS0104415) or (B820_RS0104395 and B820_RS0104405 and B820_RS0104400 and B820_RS0104425)

Genes: B820_RS0112910, B820_RS0112925, B820_RS0112930, 1222031.3.2836_19_1.peg, 1222031.3.3032_7.peg, B820_RS0105215, B820_RS0105310, B820_RS0109970, B820_RS0108045, B820_RS0106055, B820_RS0102710, B820_RS0112195, B820_RS0101815, B820_RS0110730, B820_RS0101570, 1222031.3.1213.peg, 1222031.3.529.peg, B820_RS0116495, B820_RS0106645, B820_RS0105565, B820_RS0101220, B820_RS0109980, B820_RS0109985, B820_RS0109975, B820_RS0108050, B820_RS0109965, B820_RS0104420, B820_RS0104410, B820_RS0104415, B820_RS0104395, B820_RS0104405, B820_RS0104400, B820_RS0104425

Subsystem: Arginine and proline metabolism